M11_S154.asm1 (Gibbons-Lab/2023_cdiff_venturelli): Citric Acid Cycle
Organism: an organism or community that the file does not name
7 reactions and 9 genes.
The model file names no subsystems; reactions are grouped by the subsystem or pathway that their identifiers have in BiGG, VMH, KEGG or MetaCyc, so a group may be only a fragment of its pathway.

1. Aconitase (half-reaction A, Citrate hydro-lyase), EC 4.2.1.3
   Citrate <=> Cis-Aconitate + H2O  (cytosol)
   Genes: M11_S154_k141_23_41

2. Aconitase (half-reaction B, Isocitrate hydro-lyase), EC 4.2.1.3
   Cis-Aconitate + H2O <=> Isocitrate  (cytosol)
   Genes: M11_S154_k141_23_41

3. Isocitrate dehydrogenase (NADP), EC 1.1.1.42
   Isocitrate + NADP+ <=> 2-Oxoglutarate + CO2 + NADPH  (cytosol)
   Genes: M11_S154_k141_23_40

4. 2-Oxogluterate dehydrogenase, EC 1.2.1.52, 1.2.4.2, 1.8.1.4, 2.3.1.61
   2-Oxoglutarate + CoA + NAD+ => CO2 + NADH + Succinyl-CoA  (cytosol)
   Genes: M11_S154_k141_23_149 and M11_S154_k141_97_21

5. Succinyl-CoA synthetase (ADP-forming), EC 6.2.1.5
   ATP + CoA + Succinate <=> ADP + Phosphate + Succinyl-CoA  (cytosol)
   Genes: M11_S154_k141_39_214

6. Fumarase, EC 4.2.1.2
   Fumarate + H2O <=> L-Malate  (cytosol)
   Genes: M11_S154_k141_135_49 and M11_S154_k141_135_50

7. Malate dehydrogenase, EC 1.1.1.299, 1.1.1.37
   L-Malate + NAD+ <=> H+ + NADH + Oxaloacetate  (cytosol)
   Genes: M11_S154_k141_131_94 or M11_S154_k141_49_200